Phosphatidylethanolamine Biosynthesis PE(18:4(6Z,9Z,12Z,15Z)/18:0) (SMP0166887, PW168556)

Organism: Rattus norvegicus
Category: Metabolite Pathway / Metabolic
Propagated by homology from SMP0015379

Summary
Phosphatidylethanolamines (PE) are a class of phospholipids that incorporate a phosphoric acid headgroup into a diacylglycerol backbone. They are the second most abundant phospholipid in eukaryotic cell membranes, and contrary to phosphatidylcholine, it is concentrated with phosphatidylserine in the cell membrane's inner leaflet. In Homo sapiens, there exist two phosphatidylethanolamine biosynthesis pathways. In the visualization, all enzymes that are dark green in colour are membrane-localized. The first pathway synthesizes phosphatidylethanolamine from ethanolamine via the Kennedy pathway. First, the cytosol-localized enzyme choline/ethanolamine kinase catalyzes the conversion of choline into phosphocholine. Second, choline-phosphate cytidylyltransferase, localized to the endoplasmic reticulum membrane, catalyzes the conversion of phosphocholine to CDP-choline. Last, choline/ethanolaminephosphotransferase catalyzes phosphatidylcholine biosynthesis from CDP-choline. It requires either magnesium or manganese ions as cofactors. Phosphatidylethanolamine is also synthesized from phosphatidylserine at the mitochondrial inner membrane by phosphatidylserine decarboxylase. Phosphatidylserine, itself, is synthesized using a base-exchange reaction with phosphatidylcholine. This reaction is catalyzed by phosphatidylserine synthase which is located in the endoplasmic reticulum membrane.

Proteins
Choline/ethanolamine kinase; Choline-phosphate cytidylyltransferase B; PhosphatidylSerine SYnthase; Choline/EthanolaminePhosphoTransferase

Genes in the diagram
Etnk2, Pcyt1b, Ptdss1, Pisd, Selenoi

Metabolites
Adenosine diphosphate; Adenosine triphosphate; Carbon dioxide; CDP-ethanolamine; Choline; Cytidine monophosphate; Cytidine triphosphate; DG(18:4(6Z,9Z,12Z,15Z)/18:0/0:0); Ethanolamine; Hydrogen Ion; L-Serine; O-Phosphoethanolamine; PC(18:4(6Z,9Z,12Z,15Z)/18:0); PE(18:4(6Z,9Z,12Z,15Z)/18:0); Phosphatidylcholine; PS(18:4(6Z,9Z,12Z,15Z)/18:0); Pyrophosphate

Reactions among these elements
1. Ethanolamine + Adenosine triphosphate => O-Phosphoethanolamine + Adenosine diphosphate + Hydrogen Ion; catalyst: Choline/ethanolamine kinase (Chka)
2. CDP-ethanolamine + DG(18:4(6Z,9Z,12Z,15Z)/18:0/0:0) => Cytidine monophosphate + PE(18:4(6Z,9Z,12Z,15Z)/18:0); catalyst: Choline/ethanolaminephosphotransferase
3. PC(18:4(6Z,9Z,12Z,15Z)/18:0) + L-Serine => Choline + PS(18:4(6Z,9Z,12Z,15Z)/18:0); catalyst: Phosphatidylserine synthase
4. PS(18:4(6Z,9Z,12Z,15Z)/18:0) => PE(18:4(6Z,9Z,12Z,15Z)/18:0) + Carbon dioxide; catalyst: Phosphatidylserine decarboxylase

References
PMID 15057822, PMID 15632090, PMID 22673903